KBase model GCF_000092985.1: Cysteine and methionine metabolism
Organism: Nocardiopsis dassonvillei subsp. dassonvillei DSM 43111
14 reactions and 18 genes.
The model file names no subsystems; reactions are grouped by the subsystem or pathway that their identifiers have in BiGG, VMH, KEGG or MetaCyc, so a group may be only a fragment of its pathway.

reaction | equation | compartment | EC | gene rule | PMID
rxn01303_c0: Acetyl-CoA:L-homoserine O-acetyltransferase | Acetyl-CoA + L-Homoserine => CoA + O-Acetyl-L-homoserine | cytosol | 2.3.1.31 | - | -
rxn06078_c0: O-acetyl-L-homoserine acetate-lyase (L-homocysteine forming) | H2S2O3 + O-Acetyl-L-homoserine + trdrd => Acetate + H+ + Sulfite + Homocysteine + trdox | cytosol | - | NDAS_RS00985 | -
rxn00452_c0: S-Adenosyl-L-methionine:L-homocysteine S-methyltransferase | S-Adenosyl-L-methionine + Homocysteine => S-Adenosyl-homocysteine + L-Methionine + H+ | cytosol | 2.1.1.10 | NDAS_RS04445 | -
rxn00141_c0: S-Adenosyl-L-homocysteine hydrolase | H2O + S-Adenosyl-homocysteine <=> Homocysteine + Adenosine | cytosol | 3.3.1.1 | NDAS_RS18585 and NDAS_RS18590 and NDAS_RS27325 | -
rxn03052_c0: 5-Methyltetrahydropteroyltri-L-glutamate:L-homocysteine S-methyltransferase | Homocysteine + 5-Methyltetrahydropteroyltri-L-glutamate <=> L-Methionine + Tetrahydropteroyltri-L-glutamate | cytosol | 2.1.1.14 | NDAS_RS04005 | -
rxn00126_c0: ATP:L-methionine S-adenosyltransferase | H2O + ATP + L-Methionine => Phosphate + PPi + S-Adenosyl-L-methionine + H+ | cytosol | 2.5.1.6 | NDAS_RS15270 | -
rxn00127_c0: S-adenosyl-L-methionine carboxy-lyase [(5-deoxy-5-adenosyl)(3-aminopropyl)methylsulfonium-forming] | S-Adenosyl-L-methionine + H+ => CO2 + S-Adenosylmethioninamine | cytosol | 4.1.1.50 | - | -
rxn01406_c0: S-Adenosylmethioninamine:putrescine 3-aminopropyltransferase | Putrescine + S-Adenosylmethioninamine => H+ + 5-Methylthioadenosine + Spermidine | cytosol | 2.5.1.16 | NDAS_RS05440 and NDAS_RS25585 and NDAS_RS17820 | -
rxn06077_c0: L-methionine:oxidized-thioredoxin S-oxidoreductase | H2O + L-Methionine + trdox <=> L-Methionine S-oxide + trdrd | cytosol | 1.8.4.13, 1.8.4.14 | NDAS_RS25065 | -
rxn00693_c0: 5-Methyltetrahydrofolate:L-homocysteine S-methyltransferase | Homocysteine + 5-Methyltetrahydrofolate <=> L-Methionine + Tetrahydrofolate | cytosol | 2.1.1.13 | NDAS_RS12765 and NDAS_RS07695 | -
rxn00952_c0: O-acetyl-L-homoserine:hydrogen sulfide S-(3-amino-3-carboxypropyl)transferase | H2S + O-Acetyl-L-homoserine => Acetate + Homocysteine | cytosol | 2.5.1.49, 4.2.99.10 | NDAS_RS00985 | -
rxn00649_c0: O3-acetyl-L-serine:hydrogen-sulfide 2-amino-2-carboxyethyltransferase | H2S + O-Acetyl-L-serine => Acetate + L-Cysteine | cytosol | 2.5.1.47, 2.5.1.65 | NDAS_RS12090 or (NDAS_RS16345 and NDAS_RS01940) | -
rxn00566_c0: L-Cysteine hydrogen-sulfide-lyase (deaminating; pyruvate-forming) | H2O + L-Cysteine => NH3 + Pyruvate + H+ + H2S | cytosol | 4.1.99.1, 4.4.1.1, 4.4.1.28 | NDAS_RS00435 or NDAS_RS08095 | -
rxn05957_c0: O4-succinyl-L-homoserine:hydrogen sulfide S-(3-amino-3-carboxypropyl)transferase | H2S + O-Succinyl-L-homoserine => Succinate + Homocysteine | cytosol | 2.5.1.-, 2.5.1.48 | NDAS_RS00985 | -

Genes: NDAS_RS04445, NDAS_RS12090, NDAS_RS16345, NDAS_RS01940, NDAS_RS00985, NDAS_RS04005, NDAS_RS00435, NDAS_RS08095, NDAS_RS15270, NDAS_RS25065, NDAS_RS12765, NDAS_RS07695, NDAS_RS05440, NDAS_RS25585, NDAS_RS17820, NDAS_RS18585, NDAS_RS18590, NDAS_RS27325